One subsystem of AGORA2 Campylobacter jejuni jejuni NCTC 11168, a genome-scale metabolic model of Campylobacter jejuni jejuni NCTC 11168, version 2.01: 17 reactions and 8 genes.

1. 8-amino-7-oxononanoate synthase, EC 2.3.1.47
   L-alanine + H+ + Pimeloyl-CoA <=> 8-Amino-7-oxononanoate + CO2 + CoA  (cytosol)

2. adenosylmethionine-8-amino-7-oxononanoate transaminase, EC 2.6.1.62
   8-Amino-7-oxononanoate + S-Adenosyl-L-methionine <=> S-Adenosyl-4-methylthio-2-oxobutanoate + 7,8-Diaminononanoate  (cytosol)
   Genes: 192222.6.299.peg

3. dethiobiotin synthase, EC 6.3.3.3
   ATP + CO2 + 7,8-Diaminononanoate => ADP + Dethiobiotin + 3 H+ + phosphate  (cytosol)
   Genes: 192222.6.300.peg

4. Biotin synthase, EC 2.8.1.6
   S-Adenosyl-L-methionine + Dethiobiotin + Sulfur => Biotin + 5-Deoxyadenosine + H+ + L-methionine  (cytosol)
   Genes: 192222.6.1659.peg

5. 8-amino-7-oxononanoate synthase (pimeloyl-ACP), EC 2.3.1.47
   L-alanine + H+ + Pimeloyl-ACP <=> 8-Amino-7-oxononanoate + acyl carrier protein + CO2  (cytosol)
   Genes: 192222.29.peg.298

6. biotin-[acetyl-CoA-carboxylase] ligase, irreversible, EC 6.2.1.11, 6.3.4.9, 6.3.4.10, 6.3.4.11, 6.3.4.15
   Biotinyl-5-AMP + Diphosphate => ATP + Biotin + H+  (cytosol)
   Genes: 192222.29.peg.94

7. biotin-carboxyl-carrier-protein:carbon-dioxide ligase (ADP-forming)
   Holocarboxylase (biotin covalent bound to Lys residue of apoC) + ATP + Bicarbonate => ADP + Carboxybiotin-carboxyl-carrier protein + H+ + phosphate  (cytosol)
   Genes: 192222.29.peg.1262 and 192222.29.peg.1261 and 192222.29.peg.94

8. Malonyl-CoA methyltransferase BioC, EC 2.1.1.197
   S-Adenosyl-L-methionine + Malonyl-CoA => S-Adenosyl-L-homocysteine + Malonyl-CoA methyl ester  (cytosol)

9. Malonyl-CoA condensation catalyzed by FabH
   H+ + Malonyl-[acyl-carrier protein] + Malonyl-CoA methyl ester => 3-ketoglutaryl-ACP methyl ester + CO2 + CoA  (cytosol)

10. 3-ketoacyl-ACP-reductase (FabG)
   3-ketoglutaryl-ACP methyl ester + H+ + NADPH => 3-hydroxyglutaryl-ACP methyl ester + NADP+  (cytosol)

11. 3-hydroxyacyl-ACP-dehydratase (FabZ)
   3-hydroxyglutaryl-ACP methyl ester => Enoylglutaryl-ACP methyl ester + H2O  (cytosol)

12. Enoyl-ACP-reductase (FabI)
   Enoylglutaryl-ACP methyl ester + H+ + NADPH => Glutaryl-ACP methyl ester + NADP+  (cytosol)

13. Glutaryl-ACP condensation catalyzed by FabB or FabF
   Glutaryl-ACP methyl ester + H+ + Malonyl-[acyl-carrier protein] => 3-ketopimeloyl-ACP methyl ester + acyl carrier protein + CO2  (cytosol)

14. 3-ketoacyl-ACP-reductase (FabG)
   3-ketopimeloyl-ACP methyl ester + H+ + NADPH => 3-hydroxypimeloyl-ACP methyl ester + NADP+  (cytosol)

15. 3-hydroxyacyl-ACP-dehydratase (FabZ)
   3-hydroxypimeloyl-ACP methyl ester => Enoylpimeloyl-ACP methyl ester + H2O  (cytosol)

16. Enoyl-ACP-reductase (FabI)
   Enoylpimeloyl-ACP methyl ester + H+ + NADPH => NADP+ + Pimeloyl-ACP methyl ester  (cytosol)

17. Cleavage of ester from pimeloyl-ACP methyl ester (BioH), EC 3.1.1.85
   H2O + Pimeloyl-ACP methyl ester => H+ + methanol + Pimeloyl-ACP  (cytosol)
   Genes: 192222.6.297_7.peg

Subsystem: Biotin metabolism